One subsystem of 376_genome (pavan-kumar-s/community_modelling), a genome-scale metabolic model of an organism or community that the file does not name: 4 reactions and 3 genes.

reaction | equation | compartment | EC | gene rule | PMID
L-methionine methanethiol-lyase (deaminating;2-oxobutanoate-forming) | H2O + L-Methionine → NH3 + MTTL + 2-Oxobutyrate | cytosol | 4.4.1.11 | NODE_1_1517987_1516686 or NODE_2_351681_350503 or NODE_7_21143_22435 | -
Selenomethionine methanethiol-lyase (deaminating) | H2O + Selenomethionine ⇌ NH3 + 2-Oxobutyrate + Methaneselenol | cytosol | 4.4.1.11 | NODE_1_1517987_1516686 or NODE_2_351681_350503 or NODE_7_21143_22435 | -
L-methionine methanethiol-lyase | L-Methionine ⇌ MTTL + 2-Aminobut-2-enoate | cytosol | 4.4.1.11 | NODE_1_1517987_1516686 or NODE_2_351681_350503 or NODE_7_21143_22435 | -
2-Aminobut-2-enoate aminohydrolase (spontaneous) | H2O + 2-Aminobut-2-enoate → NH3 + 2-Oxobutyrate | cytosol | 4.4.1.2 | NODE_1_1517987_1516686 or NODE_2_351681_350503 or NODE_7_21143_22435 | -

Genes: NODE_1_1517987_1516686, NODE_2_351681_350503, NODE_7_21143_22435

Subsystem: dimethyl sulfide biosynthesis from methionine